A KEGG organism pathway
Organism: Mycolicibacillus parakoreensis (Prokaryotes > Bacteria > Actinomycetota > Mycolicibacillus)
Projected from a reference pathway through KEGG orthologs, so not all of it need apply to this organism.
Only part of this genome's gene assignments is listed here.

Reaction sequence 1
1. Nitrate => Nitrite. Nitrite + Acceptor + H2O <=> Nitrate + Reduced acceptor (R00798, EC 1.7.99.-). Catalysed by nitrate reductase / nitrite oxidoreductase, alpha subunit: MIU77_04485, MIU77_13315; nitrate reductase / nitrite oxidoreductase, beta subunit: narH (MIU77_04490), narH (MIU77_13320); nitrate reductase gamma subunit: narI (MIU77_04500), narI (MIU77_13330). Alternatively: Nitrate + Hydroquinone <=> Nitrite + Quinone + H2O (R09497, EC 1.7.5.1). Catalysed by nitrate reductase / nitrite oxidoreductase, alpha subunit: MIU77_04485, MIU77_13315; nitrate reductase / nitrite oxidoreductase, beta subunit: narH; nitrate reductase gamma subunit: narI.
2. Nitrite => Ammonia. Ammonia + 3 NAD+ + 2 H2O <=> Nitrite + 3 NADH + 3 H+ (R00787, EC 1.7.1.15). Catalysed by nitrite reductase (NADH) large subunit: nirB (MIU77_16300); nitrite reductase (NADH) small subunit: nirD (MIU77_16295), nirD (MIU77_17605).

Reaction sequence 2 (genes listed for only part of it)
1. Nitrate => Nitrite. Reaction R00798 (MIU77_04485, MIU77_13315, narH, narI), as in step 1 of reaction sequence 1.
2. Nitrite => Nitric oxide. Nitric oxide + H2O + Ferricytochrome c <=> Nitrite + Ferrocytochrome c + H+ (R00783, EC 1.7.2.1). Catalysed by nitrite reductase (NO-forming): MIU77_17410. Alternatively: Nitric oxide + H2O + Oxidized azurin <=> Nitrite + Reduced azurin + H+ (R00785, EC 1.7.2.1). Catalysed by nitrite reductase (NO-forming): MIU77_17410.
3. Nitric oxide => Nitrous oxide. 2 Nitric oxide + 2 Ferrocytochrome c + 2 H+ <=> Nitrous oxide + 2 Ferricytochrome c + H2O (R00294, EC 1.7.2.5). Catalysed by nitric oxide reductase subunit B: MIU77_13860.
4. Nitrous oxide => Nitrogen. Reaction R02804.

Name of this pathway: Nitrogen cycle - Mycolicibacillus parakoreensis
KEGG pathway mpak01310
Class: Pathway map

Modules complete in this genome
* Dissimilatory nitrate reduction, nitrate => ammonia (M00530)
